Pathway: Lipoic acid metabolism - Citrobacter freundii complex sp. CFNIH3
KEGG pathway cfq00785
Organism: Citrobacter freundii complex sp. CFNIH3 (Prokaryotes > Bacteria > Enterobacteria > Citrobacter)
The steps and any description are KEGG's general ones. This genome's genes are matched to them by orthology.
Class: Metabolism > Metabolism of cofactors and vitamins

Pyruvate oxidation, pyruvate => acetyl-CoA (module M00307, complete in this genome)
Step 1: Pyruvate + Thiamin diphosphate => 2-(alpha-Hydroxyethyl)thiamine diphosphate. Pyruvate + Thiamin diphosphate <=> 2-(alpha-Hydroxyethyl)thiamine diphosphate + CO2 (R00014, EC 1.2.4.1). Catalysed by pyruvate dehydrogenase E1 component: aceE (C2U38_03920).
Step 2: 2-(alpha-Hydroxyethyl)thiamine diphosphate + Enzyme N6-(lipoyl)lysine <=> [Dihydrolipoyllysine-residue acetyltransferase] S-acetyldihydrolipoyllysine + Thiamin diphosphate (R03270, EC 1.2.4.1). Catalysed by pyruvate dehydrogenase E1 component: aceE.
Step 3: [Dihydrolipoyllysine-residue acetyltransferase] S-acetyldihydrolipoyllysine => Acetyl-CoA + Enzyme N6-(dihydrolipoyl)lysine. Acetyl-CoA + Enzyme N6-(dihydrolipoyl)lysine <=> CoA + [Dihydrolipoyllysine-residue acetyltransferase] S-acetyldihydrolipoyllysine (R02569, EC 2.3.1.12). Catalysed by pyruvate dehydrogenase E2 component (dihydrolipoyllysine-residue acetyltransferase): aceF (C2U38_03925).
Alternative to steps 1-3: Pyruvate => Acetyl-CoA. Pyruvate + CoA + NAD+ <=> Acetyl-CoA + CO2 + NADH + H+ (R00209, EC 1.2.1.104). Catalysed by pyruvate dehydrogenase E1 component: aceE; dihydrolipoyl dehydrogenase: lpdA (C2U38_03930); pyruvate dehydrogenase E2 component (dihydrolipoyllysine-residue acetyltransferase): aceF. Alternatively: 2 Reduced ferredoxin + Acetyl-CoA + CO2 + 2 H+ <=> 2 Oxidized ferredoxin + Pyruvate + CoA (R01196, EC 1.2.7.1). Catalysed by pyruvate-ferredoxin/flavodoxin oxidoreductase: nifJ (C2U38_11525). Alternatively: Pyruvate + CoA + Oxidized flavodoxin <=> Acetyl-CoA + CO2 + Reduced flavodoxin (R10866, EC 1.2.8.1). Catalysed by pyruvate-ferredoxin/flavodoxin oxidoreductase: nifJ.
Step 4: Enzyme N6-(dihydrolipoyl)lysine <=> Enzyme N6-(lipoyl)lysine. Enzyme N6-(dihydrolipoyl)lysine + NAD+ <=> Enzyme N6-(lipoyl)lysine + NADH + H+ (R07618, EC 1.8.1.4). Catalysed by dihydrolipoyl dehydrogenase: lpdA.

Lipoic acid biosynthesis, plants and bacteria, octanoyl-ACP => dihydrolipoyl-E2/H (module M00881, complete in this genome)
Step 1: Octanoyl-[acp] => [Lipoyl-carrier protein E2]-N6-octanoyl-L-lysine. Octanoyl-[acp] + Lipoyl-carrier protein E2 <=> [Lipoyl-carrier protein E2]-N6-octanoyl-L-lysine + Acyl-carrier protein (R12427, EC 2.3.1.181). Catalysed by lipoyl(octanoyl) transferase: C2U38_07125.
Step 2: [Lipoyl-carrier protein E2]-N6-octanoyl-L-lysine => Enzyme N6-(dihydrolipoyl)lysine. [Lipoyl-carrier protein E2]-N6-octanoyl-L-lysine + [Fe-S] cluster scaffold protein carrying a [4Fe-4S]2+ cluster + 2 S-Adenosyl-L-methionine + 2 Reduced [2Fe-2S] ferredoxin + 8 H+ <=> Enzyme N6-(dihydrolipoyl)lysine + [Fe-S] cluster scaffold protein + 2 Hydrogen sulfide + 4 Fe2+ + 2 L-Methionine + 2 5'-Deoxyadenosine + 2 Oxidized [2Fe-2S] ferredoxin (R12423, EC 2.8.1.8). Catalysed by lipoyl synthase: lipA (C2U38_07120).
Step 3: From the substrate of step 1: Octanoyl-[acp] => [Glycine cleavage system H]-N6-octanoyl-L-lysine. Octanoyl-[acp] + Glycine cleavage system H <=> [Glycine cleavage system H]-N6-octanoyl-L-lysine + Acyl-carrier protein (R12428, EC 2.3.1.181). Catalysed by lipoyl(octanoyl) transferase: C2U38_07125.
Step 4: [Glycine cleavage system H]-N6-octanoyl-L-lysine => Dihydrolipoylprotein. [Glycine cleavage system H]-N6-octanoyl-L-lysine + [Fe-S] cluster scaffold protein carrying a [4Fe-4S]2+ cluster + 2 S-Adenosyl-L-methionine + 2 Reduced [2Fe-2S] ferredoxin + 8 H+ <=> Dihydrolipoylprotein + [Fe-S] cluster scaffold protein + 2 Hydrogen sulfide + 4 Fe2+ + 2 L-Methionine + 2 5'-Deoxyadenosine + 2 Oxidized [2Fe-2S] ferredoxin (R12424, EC 2.8.1.8). Catalysed by lipoyl synthase: lipA.

Glycine cleavage system (module M00621, complete in this genome)
Step 1: Glycine + Lipoylprotein <=> [Protein]-S8-aminomethyldihydrolipoyllysine + CO2 (R03425, EC 1.4.4.2). Catalysed by glycine cleavage system P protein (glycine dehydrogenase): C2U38_20685.
Step 2: [Protein]-S8-aminomethyldihydrolipoyllysine + Tetrahydrofolate <=> Dihydrolipoylprotein + 5,10-Methylenetetrahydrofolate + Ammonia (R04125, EC 2.1.2.10). Catalysed by glycine cleavage system T protein (aminomethyltransferase): gcvT (C2U38_20695).
Step 3: Dihydrolipoylprotein <=> Lipoylprotein. Dihydrolipoylprotein + NAD+ <=> Lipoylprotein + NADH + H+ (R03815, EC 1.8.1.4). Catalysed by dihydrolipoyl dehydrogenase: lpdA.
Step 4: From the substrate of step 2: Glycine + Tetrahydrofolate => Ammonia + 5,10-Methylenetetrahydrofolate. Glycine + Tetrahydrofolate + NAD+ <=> 5,10-Methylenetetrahydrofolate + Ammonia + CO2 + NADH + H+ (R01221, EC 1.4.1.27). Catalysed by glycine cleavage system P protein (glycine dehydrogenase): C2U38_20685; dihydrolipoyl dehydrogenase: lpdA; glycine cleavage system T protein (aminomethyltransferase): gcvT; glycine cleavage system H protein: gcvH (C2U38_20690).

Further reactions
2-Oxoglutarate + Thiamin diphosphate => 3-Carboxy-1-hydroxypropyl-ThPP. 2-Oxoglutarate + Thiamin diphosphate <=> 3-Carboxy-1-hydroxypropyl-ThPP + CO2 (R00621, EC 1.2.4.2). Catalysed by 2-oxoglutarate dehydrogenase E1 component: C2U38_07580.
3-Carboxy-1-hydroxypropyl-ThPP + Enzyme N6-(lipoyl)lysine <=> [Dihydrolipoyllysine-residue succinyltransferase] S-succinyldihydrolipoyllysine + Thiamin diphosphate (R03316, EC 1.2.4.2). Catalysed by 2-oxoglutarate dehydrogenase E1 component: C2U38_07580.
[Dihydrolipoyllysine-residue succinyltransferase] S-glutaryldihydrolipoyllysine => Enzyme N6-(dihydrolipoyl)lysine + Glutaryl-CoA. Glutaryl-CoA + Enzyme N6-(dihydrolipoyl)lysine <=> CoA + [Dihydrolipoyllysine-residue succinyltransferase] S-glutaryldihydrolipoyllysine (R02571, EC 2.3.1.61). Catalysed by 2-oxoglutarate dehydrogenase E2 component (dihydrolipoamide succinyltransferase): C2U38_07585.
[Dihydrolipoyllysine-residue succinyltransferase] S-succinyldihydrolipoyllysine => Succinyl-CoA + Enzyme N6-(dihydrolipoyl)lysine. Succinyl-CoA + Enzyme N6-(dihydrolipoyl)lysine <=> CoA + [Dihydrolipoyllysine-residue succinyltransferase] S-succinyldihydrolipoyllysine (R02570, EC 2.3.1.61). Catalysed by 2-oxoglutarate dehydrogenase E2 component (dihydrolipoamide succinyltransferase): C2U38_07585.
(R)-Lipoate => Lipoyl-AMP. ATP + (R)-Lipoate <=> Diphosphate + Lipoyl-AMP (R07770, EC 6.3.1.20). Catalysed by lipoate---protein ligase: lplA (C2U38_03230).
Octanoic acid => [Lipoyl-carrier protein E2]-N6-octanoyl-L-lysine. ATP + Octanoic acid + Lipoyl-carrier protein E2 <=> [Lipoyl-carrier protein E2]-N6-octanoyl-L-lysine + AMP + Diphosphate (R12429, EC 6.3.1.20). Catalysed by lipoate---protein ligase: lplA.
(R)-Lipoate => Lipoylprotein. ATP + (R)-Lipoate + Glycine cleavage system H <=> Lipoylprotein + AMP + Diphosphate (R12433, EC 6.3.1.20). Catalysed by lipoate---protein ligase: lplA.
Dihydrolipoate => Dihydrolipoyl-AMP. ATP + Dihydrolipoate <=> Dihydrolipoyl-AMP + Diphosphate (R12434). Catalysed by lipoate---protein ligase: lplA.
(R)-Lipoate => Enzyme N6-(lipoyl)lysine. ATP + (R)-Lipoate + Lipoyl-carrier protein E2 <=> Enzyme N6-(lipoyl)lysine + AMP + Diphosphate (R12449, EC 6.3.1.20). Catalysed by lipoate---protein ligase: lplA.

Modules complete in this genome
Glycine cleavage system (M00621)
Pyruvate oxidation, pyruvate => acetyl-CoA (M00307)
Lipoic acid biosynthesis, plants and bacteria, octanoyl-ACP => dihydrolipoyl-E2/H (M00881)
